Transport, Inner Membrane in Klebsiella pneumoniae strain KP12781
Subsystem of iYL1228 strain model KP12781, a genome-scale metabolic model of Klebsiella pneumoniae strain KP12781. It holds 89 reactions and 93 genes.

reaction | equation | compartment | EC | gene rule | PMID
1,3-propanediol transporter (facilitated diffusion, periplasm) | 1,3-Propanediol [periplasm] <=> 1,3-Propanediol [cytosol] | several | - | - | -
2,3-diaminopropionate transport in via proton symport | 2,3-diaminopropionate [periplasm] + H+ [periplasm] => 2,3-diaminopropionate [cytosol] + H+ [cytosol] | several | - | - | -
Adenine transport via proton symport (reversible) (periplasm) | Adenine [periplasm] + H+ [periplasm] <=> Adenine [cytosol] + H+ [cytosol] | several | - | yicE [KPN_04013] | -
Cytosine transport in via proton symport (periplasm) | Cytosine [periplasm] + H+ [periplasm] => Cytosine [cytosol] + H+ [cytosol] | several | - | KPN_00633 | -
D-cysteine uptake via ABC system (periplasm) | ATP C10H12N5O13P3 [cytosol] + D-Cysteine [periplasm] + H2O [cytosol] => ADP C10H12N5O10P2 [cytosol] + D-Cysteine [cytosol] + H+ [cytosol] + Phosphate [cytosol] | several | - | - | -
Dihydroxyacetone transport via facilitated diffusion (periplasm) | Dihydroxyacetone [periplasm] <=> Dihydroxyacetone [cytosol] | several | - | - | -
Guanine transport in via proton symport (periplasm) | Guanine [periplasm] + H+ [periplasm] => Guanine [cytosol] + H+ [cytosol] | several | - | yicE [KPN_04013] | -
S-methylmethionine permease (periplasm) | H+ [periplasm] + S-Methyl-L-methionine [periplasm] => H+ [cytosol] + S-Methyl-L-methionine [cytosol] | several | - | mmuP [KPN_00309] | -
Mannitol transport via PEP:Pyr PTS (periplasm) | D-Mannitol [periplasm] + Phosphoenolpyruvate [cytosol] => D-Mannitol 1-phosphate [cytosol] + Pyruvate [cytosol] | several | - | ptsI [KPN_02763] and mtlA [KPN_03942] and ptsH [KPN_02762] | -
Manganese (Mn+2) transport in via proton symport (periplasm) | H+ [periplasm] + Manganese [periplasm] => H+ [cytosol] + Manganese [cytosol] | several | - | mntH [KPN_02743] | -
Methanesulfonate transport via ABC system (periplasm) | ATP C10H12N5O13P3 [cytosol] + H2O [cytosol] + Methanesulfonate [periplasm] => ADP C10H12N5O10P2 [cytosol] + H+ [cytosol] + Methanesulfonate [cytosol] + Phosphate [cytosol] | several | - | ssuA [KPN_00972] and ssuC [KPN_00970] and ssuB [KPN_00969] | -
Nitrious oxide transport (diffusion) | Nitrous oxide [periplasm] <=> Nitrous oxide [cytosol] | several | - | KPN_SPONT | -
Nicotinic acid uptake (periplasm) | Nicotinate [periplasm] => Nicotinate [cytosol] | several | - | - | -
NMN permease (periplasm) | NMN C11H14N2O8P [periplasm] => NMN C11H14N2O8P [cytosol] | several | - | pnuC [KPN_00755] | -
NO transport (diffusion) | Nitric oxide [periplasm] <=> Nitric oxide [cytosol] | several | - | KPN_SPONT | -
Ornithine transport via ABC system (periplasm) | ATP C10H12N5O13P3 [cytosol] + H2O [cytosol] + Ornithine [periplasm] => ADP C10H12N5O10P2 [cytosol] + H+ [cytosol] + Ornithine [cytosol] + Phosphate [cytosol] | several | 3.6.3.21 | argT [KPN_02700] and hisQ [KPN_02698] and hisM [KPN_02697] and hisP [KPN_02696] | -
Orotate transport via proton symport (2 H) (periplasm) | 2 H+ [periplasm] + Orotate C5H3N2O4 [periplasm] => 2 H+ [cytosol] + Orotate C5H3N2O4 [cytosol] | several | - | dctA [KPN_03878] | -
Phosphatidate transport via ABC system (n-C12:0, periplasm) | ATP C10H12N5O13P3 [cytosol] + H2O [cytosol] + 1,2-didodecanoyl-sn-glycerol 3-phosphate [cytosol] => ADP C10H12N5O10P2 [cytosol] + H+ [cytosol] + 1,2-didodecanoyl-sn-glycerol 3-phosphate [periplasm] + Phosphate [cytosol] | several | - | msbA [KPN_00941] | -
Phosphatidate transport via ABC system (n-C14:0, periplasm) | ATP C10H12N5O13P3 [cytosol] + H2O [cytosol] + 1,2-ditetradecanoyl-sn-glycerol 3-phosphate [cytosol] => ADP C10H12N5O10P2 [cytosol] + H+ [cytosol] + 1,2-ditetradecanoyl-sn-glycerol 3-phosphate [periplasm] + Phosphate [cytosol] | several | - | msbA [KPN_00941] | -
Phosphatidate transport via ABC system (n-C14:1, periplasm) | ATP C10H12N5O13P3 [cytosol] + H2O [cytosol] + 1,2-ditetradec-7-enoyl-sn-glycerol 3-phosphate [cytosol] => ADP C10H12N5O10P2 [cytosol] + H+ [cytosol] + 1,2-ditetradec-7-enoyl-sn-glycerol 3-phosphate [periplasm] + Phosphate [cytosol] | several | - | msbA [KPN_00941] | -
Phosphatidate transport via ABC system (n-C16:0, periplasm) | ATP C10H12N5O13P3 [cytosol] + H2O [cytosol] + 1,2-dihexadecanoyl-sn-glycerol 3-phosphate [cytosol] => ADP C10H12N5O10P2 [cytosol] + H+ [cytosol] + 1,2-dihexadecanoyl-sn-glycerol 3-phosphate [periplasm] + Phosphate [cytosol] | several | - | msbA [KPN_00941] | -
Phosphatidate transport via ABC system (n-C16:1, periplasm) | ATP C10H12N5O13P3 [cytosol] + H2O [cytosol] + 1,2-dihexadec-9-enoyl-sn-glycerol 3-phosphate [cytosol] => ADP C10H12N5O10P2 [cytosol] + H+ [cytosol] + 1,2-dihexadec-9-enoyl-sn-glycerol 3-phosphate [periplasm] + Phosphate [cytosol] | several | - | msbA [KPN_00941] | -
Phosphatidate transport via ABC system (n-C18:0, periplasm) | ATP C10H12N5O13P3 [cytosol] + H2O [cytosol] + 1,2-dioctadecanoyl-sn-glycerol 3-phosphate [cytosol] => ADP C10H12N5O10P2 [cytosol] + H+ [cytosol] + 1,2-dioctadecanoyl-sn-glycerol 3-phosphate [periplasm] + Phosphate [cytosol] | several | - | msbA [KPN_00941] | -
Phosphatidate transport via ABC system (n-C18:1, periplasm) | ATP C10H12N5O13P3 [cytosol] + H2O [cytosol] + 1,2-dioctadec-11-enoyl-sn-glycerol 3-phosphate [cytosol] => ADP C10H12N5O10P2 [cytosol] + H+ [cytosol] + 1,2-dioctadec-11-enoyl-sn-glycerol 3-phosphate [periplasm] + Phosphate [cytosol] | several | - | msbA [KPN_00941] | -
Phosphatidylethanolamine transport via ABC system (n-C12:0, periplasm) | ATP C10H12N5O13P3 [cytosol] + H2O [cytosol] + Phosphatidylethanolamine (didodecanoyl, n-C12:0) [cytosol] => ADP C10H12N5O10P2 [cytosol] + H+ [cytosol] + Phosphatidylethanolamine (didodecanoyl, n-C12:0) [periplasm] + Phosphate [cytosol] | several | - | msbA [KPN_00941] | -
Phosphatidylethanolamine transport via ABC system (n-C14:0, periplasm) | ATP C10H12N5O13P3 [cytosol] + H2O [cytosol] + Phosphatidylethanolamine (ditetradecanoyl, n-C14:0) [cytosol] => ADP C10H12N5O10P2 [cytosol] + H+ [cytosol] + Phosphatidylethanolamine (ditetradecanoyl, n-C14:0) [periplasm] + Phosphate [cytosol] | several | - | msbA [KPN_00941] | -
Phosphatidylethanolamine transport via ABC system (n-C14:1, periplasm) | ATP C10H12N5O13P3 [cytosol] + H2O [cytosol] + Phosphatidylethanolamine (ditetradec-7-enoyl, n-C14:1) [cytosol] => ADP C10H12N5O10P2 [cytosol] + H+ [cytosol] + Phosphatidylethanolamine (ditetradec-7-enoyl, n-C14:1) [periplasm] + Phosphate [cytosol] | several | - | msbA [KPN_00941] | -
Phosphatidylethanolamine transport via ABC system (n-C16:0, periplasm) | ATP C10H12N5O13P3 [cytosol] + H2O [cytosol] + Phosphatidylethanolamine (dihexadecanoyl, n-C16:0) [cytosol] => ADP C10H12N5O10P2 [cytosol] + H+ [cytosol] + Phosphatidylethanolamine (dihexadecanoyl, n-C16:0) [periplasm] + Phosphate [cytosol] | several | - | msbA [KPN_00941] | -
Phosphatidylethanolamine transport via ABC system (n-C16:1, periplasm) | ATP C10H12N5O13P3 [cytosol] + H2O [cytosol] + Phosphatidylethanolamine (dihexadec-9enoyl, n-C16:1) [cytosol] => ADP C10H12N5O10P2 [cytosol] + H+ [cytosol] + Phosphatidylethanolamine (dihexadec-9enoyl, n-C16:1) [periplasm] + Phosphate [cytosol] | several | - | msbA [KPN_00941] | -
Phosphatidylethanolamine transport via ABC system (n-C18:0, periplasm) | ATP C10H12N5O13P3 [cytosol] + H2O [cytosol] + Phosphatidylethanolamine (dioctadecanoyl, n-C18:0) [cytosol] => ADP C10H12N5O10P2 [cytosol] + H+ [cytosol] + Phosphatidylethanolamine (dioctadecanoyl, n-C18:0) [periplasm] + Phosphate [cytosol] | several | - | msbA [KPN_00941] | -
Phosphatidylethanolamine transport via ABC system (n-C18:1, periplasm) | ATP C10H12N5O13P3 [cytosol] + H2O [cytosol] + Phosphatidylethanolamine (dioctadec-11-enoyl, n-C18:1) [cytosol] => ADP C10H12N5O10P2 [cytosol] + H+ [cytosol] + Phosphatidylethanolamine (dioctadec-11-enoyl, n-C18:1) [periplasm] + Phosphate [cytosol] | several | - | msbA [KPN_00941] | -
Phosphatidylglycerol transport via ABC system (n-C12:0, periplasm) | ATP C10H12N5O13P3 [cytosol] + H2O [cytosol] + Phosphatidylglycerol (didodecanoyl, n-C12:0) [cytosol] => ADP C10H12N5O10P2 [cytosol] + H+ [cytosol] + Phosphatidylglycerol (didodecanoyl, n-C12:0) [periplasm] + Phosphate [cytosol] | several | - | msbA [KPN_00941] | -
Phosphatidylglycerol transport via ABC system (n-C14:0, periplasm) | ATP C10H12N5O13P3 [cytosol] + H2O [cytosol] + Phosphatidylglycerol (ditetradecanoyl, n-C14:0) [cytosol] => ADP C10H12N5O10P2 [cytosol] + H+ [cytosol] + Phosphatidylglycerol (ditetradecanoyl, n-C14:0) [periplasm] + Phosphate [cytosol] | several | - | msbA [KPN_00941] | -
Phosphatidylglycerol transport via ABC system (n-C14:1, periplasm) | ATP C10H12N5O13P3 [cytosol] + H2O [cytosol] + Phosphatidylglycerol (ditetradec-7-enoyl, n-C14:1) [cytosol] => ADP C10H12N5O10P2 [cytosol] + H+ [cytosol] + Phosphatidylglycerol (ditetradec-7-enoyl, n-C14:1) [periplasm] + Phosphate [cytosol] | several | - | msbA [KPN_00941] | -
Phosphatidylglycerol transport via ABC system (n-C16:0, periplasm) | ATP C10H12N5O13P3 [cytosol] + H2O [cytosol] + Phosphatidylglycerol (dihexadecanoyl, n-C16:0) [cytosol] => ADP C10H12N5O10P2 [cytosol] + H+ [cytosol] + Phosphatidylglycerol (dihexadecanoyl, n-C16:0) [periplasm] + Phosphate [cytosol] | several | - | msbA [KPN_00941] | -
Phosphatidylglycerol transport via ABC system (n-C16:1, periplasm) | ATP C10H12N5O13P3 [cytosol] + H2O [cytosol] + Phosphatidylglycerol (dihexadec-9-enoyl, n-C16:1) [cytosol] => ADP C10H12N5O10P2 [cytosol] + H+ [cytosol] + Phosphatidylglycerol (dihexadec-9-enoyl, n-C16:1) [periplasm] + Phosphate [cytosol] | several | - | msbA [KPN_00941] | -
Phosphatidylglycerol transport via ABC system (n-C18:0, periplasm) | ATP C10H12N5O13P3 [cytosol] + H2O [cytosol] + Phosphatidylglycerol (dioctadecanoyl, n-C18:0) [cytosol] => ADP C10H12N5O10P2 [cytosol] + H+ [cytosol] + Phosphatidylglycerol (dioctadecanoyl, n-C18:0) [periplasm] + Phosphate [cytosol] | several | - | msbA [KPN_00941] | -
Phosphatidylglycerol transport via ABC system (n-C18:1, periplasm) | ATP C10H12N5O13P3 [cytosol] + H2O [cytosol] + Phosphatidylglycerol (dioctadec-11-enoyl, n-C18:1) [cytosol] => ADP C10H12N5O10P2 [cytosol] + H+ [cytosol] + Phosphatidylglycerol (dioctadec-11-enoyl, n-C18:1) [periplasm] + Phosphate [cytosol] | several | - | msbA [KPN_00941] | -
Phosphatidylglycerophosphate transport via ABC system (n-C12:0, periplasm) | ATP C10H12N5O13P3 [cytosol] + H2O [cytosol] + Phosphatidylglycerophosphate (didodecanoyl, n-C12:0) [cytosol] => ADP C10H12N5O10P2 [cytosol] + H+ [cytosol] + Phosphatidylglycerophosphate (didodecanoyl, n-C12:0) [periplasm] + Phosphate [cytosol] | several | - | msbA [KPN_00941] | -
Phosphatidylglycerophosphate transport via ABC system (n-C14:0, periplasm) | ATP C10H12N5O13P3 [cytosol] + H2O [cytosol] + Phosphatidylglycerophosphate (ditetradecanoyl, n-C14:0) [cytosol] => ADP C10H12N5O10P2 [cytosol] + H+ [cytosol] + Phosphatidylglycerophosphate (ditetradecanoyl, n-C14:0) [periplasm] + Phosphate [cytosol] | several | - | msbA [KPN_00941] | -
Phosphatidylglycerophosphate transport via ABC system (n-C14:1, periplasm) | ATP C10H12N5O13P3 [cytosol] + H2O [cytosol] + Phosphatidylglycerophosphate (ditetradec-7-enoyl, n-C14:1) [cytosol] => ADP C10H12N5O10P2 [cytosol] + H+ [cytosol] + Phosphatidylglycerophosphate (ditetradec-7-enoyl, n-C14:1) [periplasm] + Phosphate [cytosol] | several | - | msbA [KPN_00941] | -
Phosphatidylglycerophosphate transport via ABC system (n-C16:0, periplasm) | ATP C10H12N5O13P3 [cytosol] + H2O [cytosol] + Phosphatidylglycerophosphate (dihexadecanoyl, n-C16:0) [cytosol] => ADP C10H12N5O10P2 [cytosol] + H+ [cytosol] + Phosphatidylglycerophosphate (dihexadecanoyl, n-C16:0) [periplasm] + Phosphate [cytosol] | several | - | msbA [KPN_00941] | -
Phosphatidylglycerophosphate transport via ABC system (n-C16:1, periplasm) | ATP C10H12N5O13P3 [cytosol] + H2O [cytosol] + Phosphatidylglycerophosphate (dihexadec-9-enoyl, n-C16:1) [cytosol] => ADP C10H12N5O10P2 [cytosol] + H+ [cytosol] + Phosphatidylglycerophosphate (dihexadec-9-enoyl, n-C16:1) [periplasm] + Phosphate [cytosol] | several | - | msbA [KPN_00941] | -
Phosphatidylglycerophosphate transport via ABC system (n-C18:0, periplasm) | ATP C10H12N5O13P3 [cytosol] + H2O [cytosol] + Phosphatidylglycerophosphate (dioctadecanoyl, n-C18:0) [cytosol] => ADP C10H12N5O10P2 [cytosol] + H+ [cytosol] + Phosphatidylglycerophosphate (dioctadecanoyl, n-C18:0) [periplasm] + Phosphate [cytosol] | several | - | msbA [KPN_00941] | -
Phosphatidylglycerophosphate transport via ABC system (n-C18:1, periplasm) | ATP C10H12N5O13P3 [cytosol] + H2O [cytosol] + Phosphatidylglycerophosphate (dioctadec-11-enoyl, n-C18:1) [cytosol] => ADP C10H12N5O10P2 [cytosol] + H+ [cytosol] + Phosphatidylglycerophosphate (dioctadec-11-enoyl, n-C18:1) [periplasm] + Phosphate [cytosol] | several | - | msbA [KPN_00941] | -
Protoheme transport via ABC system (periplasm) | ATP C10H12N5O13P3 [cytosol] + H2O [cytosol] + Protoheme C34H30FeN4O4 [cytosol] => ADP C10H12N5O10P2 [cytosol] + H+ [cytosol] + Protoheme C34H30FeN4O4 [periplasm] + Phosphate [cytosol] | several | 3.6.3.41 | ccmB [KPN_02080] and ccmA [KPN_02081] and ccmC [KPN_02079] | -
L-phenylalanine reversible transport via proton symport (periplasm) | H+ [periplasm] + L-Phenylalanine [periplasm] <=> H+ [cytosol] + L-Phenylalanine [cytosol] | several | - | KPN_00537 or aroP [KPN_00116] | -
Pantothenate sodium symporter (periplasm) | Sodium [periplasm] + (R)-Pantothenate [periplasm] => Sodium [cytosol] + (R)-Pantothenate [cytosol] | several | - | panF [KPN_03667] | -
Propanal transport via channel (periplasm) | Propanal [cytosol] <=> Propanal [periplasm] | several | - | - | -
Na+/Propionate symporter (periplasm) | Sodium [periplasm] + Propionate (n-C3:0) [periplasm] => Sodium [cytosol] + Propionate (n-C3:0) [cytosol] | several | - | putP [KPN_01042] | -
3-phenylpropionate transport via proton symport, reversible (periplasm) | H+ [periplasm] + Phenylpropanoate [periplasm] <=> H+ [cytosol] + Phenylpropanoate [cytosol] | several | - | hcaT [KPN_02870] | -
L-Prolinylglycine (Pro-Gly) transport via ABC system (periplasm) | ATP C10H12N5O13P3 [cytosol] + H2O [cytosol] + L-Prolinylglycine [periplasm] => ADP C10H12N5O10P2 [cytosol] + H+ [cytosol] + Phosphate [cytosol] + L-Prolinylglycine [cytosol] | several | - | dppD [KPN_03896] and dppF [KPN_03895] and dppA [KPN_03899] and dppB [KPN_03898] and dppC [KPN_03897] | -
L-proline transport via ABC system (periplasm) | ATP C10H12N5O13P3 [cytosol] + H2O [cytosol] + L-Proline [periplasm] => ADP C10H12N5O10P2 [cytosol] + H+ [cytosol] + Phosphate [cytosol] + L-Proline [cytosol] | several | - | proW [KPN_03009] and proV [KPN_03008] and proX [KPN_03010] | -
L-proline reversible transport via proton symport (periplasm) | H+ [periplasm] + L-Proline [periplasm] <=> H+ [cytosol] + L-Proline [cytosol] | several | - | proP [KPN_04503] | -
Na+/Proline-L symporter (periplasm) | Sodium [periplasm] + L-Proline [periplasm] => Sodium [cytosol] + L-Proline [cytosol] | several | - | putP [KPN_01042] | -
Putrescine transport via ABC system (periplasm) | ATP C10H12N5O13P3 [cytosol] + H2O [cytosol] + Putrescine [periplasm] => ADP C10H12N5O10P2 [cytosol] + H+ [cytosol] + Phosphate [cytosol] + Putrescine [cytosol] | several | 3.6.3.31 | (potH [KPN_00887] and potG [KPN_00886] and potI [KPN_00888] and potF [KPN_00885]) or (ydcT [KPN_01927] and ydcV [KPN_01925] and ydcS [KPN_01928] and ydcU [KPN_01926]) or (potA [KPN_01132] and potC [KPN_01130] and potB [KPN_01131] and potD [KPN_01129]) | -
Putrescine transport in via proton symport | H+ [periplasm] + Putrescine [periplasm] => H+ [cytosol] + Putrescine [cytosol] | several | - | KPN_01022 | -
D-ribose transport via ABC system (periplasm) | ATP C10H12N5O13P3 [cytosol] + H2O [cytosol] + D-Ribose [periplasm] => ADP C10H12N5O10P2 [cytosol] + H+ [cytosol] + Phosphate [cytosol] + D-Ribose [cytosol] | several | 3.6.3.17 | (rbsD [KPN_04153] and rbsB [KPN_04156] and rbsA [KPN_04154] and rbsC [KPN_04155]) or (yjfF [KPN_04625] and ytfQ [KPN_04622] and ytfT [KPN_04624] and ytfR [KPN_04623]) | -
L-rhamnose transport via proton symport (periplasm) | H+ [periplasm] + L-Rhamnose [periplasm] => H+ [cytosol] + L-Rhamnose [cytosol] | several | - | rhaT [KPN_04216] | -
D-sorbitol transport via PEP:Pyr PTS (periplasm) | Phosphoenolpyruvate [cytosol] + D-Sorbitol [periplasm] => Pyruvate [cytosol] + D-Sorbitol 6-phosphate [cytosol] | several | - | srlA [KPN_03037] and srlE [KPN_03038] and ptsI [KPN_02763] and srlB [KPN_03039] and ptsH [KPN_02762] | -
L-serine reversible transport via proton symport (periplasm) | H+ [periplasm] + L-Serine [periplasm] <=> H+ [cytosol] + L-Serine [cytosol] | several | - | sdaC [KPN_03139] or tdcC [KPN_02294] | -
L-serine via sodium symport (periplasm) | Sodium [periplasm] + L-Serine [periplasm] => Sodium [cytosol] + L-Serine [cytosol] | several | - | ygjU [KPN_03517] | -
Shikimate transport in via proton symport (periplasm) | H+ [periplasm] + Shikimate [periplasm] => H+ [cytosol] + Shikimate [cytosol] | several | - | shiA [KPN_02458] | -
Spermidine transport via ABC system (periplasm) | ATP C10H12N5O13P3 [cytosol] + H2O [cytosol] + Spermidine [periplasm] => ADP C10H12N5O10P2 [cytosol] + H+ [cytosol] + Phosphate [cytosol] + Spermidine [cytosol] | several | 3.6.3.31 | (potA [KPN_01132] and potC [KPN_01130] and potB [KPN_01131] and potD [KPN_01129]) or (ydcT [KPN_01927] and ydcV [KPN_01925] and ydcS [KPN_01928] and ydcU [KPN_01926]) | -
Sulfoacetate transport via ABC system (periplasm) | ATP C10H12N5O13P3 [cytosol] + H2O [cytosol] + Sulfoacetate [periplasm] => ADP C10H12N5O10P2 [cytosol] + H+ [cytosol] + Phosphate [cytosol] + Sulfoacetate [cytosol] | several | - | ssuA [KPN_00972] and ssuC [KPN_00970] and ssuB [KPN_00969] | -
Taurine transport via ABC system (periplasm) | ATP C10H12N5O13P3 [cytosol] + H2O [cytosol] + Taurine C2H7NO3S [periplasm] => ADP C10H12N5O10P2 [cytosol] + H+ [cytosol] + Phosphate [cytosol] + Taurine C2H7NO3S [cytosol] | several | 3.6.3.36 | tauB [KPN_00312] and tauA [KPN_00311] and tauC [KPN_00313] | -
Thiol:disulfide reductase (DsbC) | Protein disulfide isomerase II (oxidized) [periplasm] + Fused thiol:disulfide interchange protein (reduced) [cytosol] => Protein disulfide isomerase II (reduced) [periplasm] + Fused thiol:disulfide interchange protein (oxidized) [cytosol] | several | - | dsbD [KPN_04526] and dsbC [KPN_03321] | -
Thiol:disulfide reductase (DsbG) | Fused thiol:disulfide interchange protein (reduced) [cytosol] + Periplasmic disulfide isomerase/thiol-disulphide oxidase (oxidized) [periplasm] => Fused thiol:disulfide interchange protein (oxidized) [cytosol] + Periplasmic disulfide isomerase/thiol-disulphide oxidase (reduced) [periplasm] | several | - | dsbD [KPN_04526] and dsbG [KPN_00649] | -
Thymidine transport in via proton symport (periplasm) | H+ [periplasm] + Thymidine C10H14N2O5 [periplasm] => H+ [cytosol] + Thymidine C10H14N2O5 [cytosol] | several | - | nupC [KPN_02744] or nupG [KPN_03396] | -
Thiamine transport via ABC system (periplasm) | ATP C10H12N5O13P3 [cytosol] + H2O [cytosol] + Thiamin [periplasm] => ADP C10H12N5O10P2 [cytosol] + H+ [cytosol] + Phosphate [cytosol] + Thiamin [cytosol] | several | - | tbpA [KPN_00067] and yabJ [KPN_00065] and thiP [KPN_00066] | -
L-tryptophan reversible transport via proton symport (periplasm) | H+ [periplasm] + L-Tryptophan [periplasm] <=> H+ [cytosol] + L-Tryptophan [cytosol] | several | - | mtr [KPN_03569] or aroP [KPN_00116] | -
L-tyrosine reversible transport via proton symport (periplasm) | H+ [periplasm] + L-Tyrosine [periplasm] <=> H+ [cytosol] + L-Tyrosine [cytosol] | several | - | KPN_00537 or aroP [KPN_00116] or tyrP [KPN_02404] | -
Uracil transport in via proton symport (periplasm) | H+ [periplasm] + Uracil [periplasm] => H+ [cytosol] + Uracil [cytosol] | several | - | uraA [KPN_02820] | -
Uracil transport in via proton symport (periplasm) | H+ [periplasm] + Uracil [periplasm] <=> H+ [cytosol] + Uracil [cytosol] | several | - | ycdG [KPN_01032] | -
Urea transport via facilitate diffusion (periplasm) | Urea CH4N2O [periplasm] <=> Urea CH4N2O [cytosol] | several | - | glpF [KPN_03485] or glpF [KPN_04010] | -
Uridine transport in via proton symport (periplasm) | H+ [periplasm] + Uridine [periplasm] => H+ [cytosol] + Uridine [cytosol] | several | - | nupG [KPN_03396] or nupC [KPN_02744] | -
L-valine reversible transport via proton symport (periplasm) | H+ [periplasm] + L-Valine [periplasm] <=> H+ [cytosol] + L-Valine [cytosol] | several | - | brnQ [KPN_00342] | -
Xanthine transport in via proton symport (periplasm) | H+ [periplasm] + Xanthine [periplasm] => H+ [cytosol] + Xanthine [cytosol] | several | - | yicE [KPN_04013] | -
D-xylose transport via ABC system (periplasm) | ATP C10H12N5O13P3 [cytosol] + H2O [cytosol] + D-Xylose [periplasm] => ADP C10H12N5O10P2 [cytosol] + H+ [cytosol] + Phosphate [cytosol] + D-Xylose [cytosol] | several | - | xylH [KPN_03932] and xylG [KPN_03931] and xylF [KPN_03930] | -
D-xylose transport in via proton symport (periplasm) | H+ [periplasm] + D-Xylose [periplasm] => H+ [cytosol] + D-Xylose [cytosol] | several | - | KPN_02872 | -
Melibiose transport in via symport (periplasm) | H+ [periplasm] + Melibiose C12H22O11 [periplasm] => H+ [cytosol] + Melibiose C12H22O11 [cytosol] | several | - | melB [KPN_04506] | -
Melibiose transport in via antiport (periplasm) | H+ [periplasm] + Melibiose C12H22O11 [cytosol] => H+ [cytosol] + Melibiose C12H22O11 [periplasm] | several | - | sotB [KPN_01628] | -
Succinate transport via proton symport (2 H) (periplasm) | 2 H+ [periplasm] + Succinate [periplasm] => 2 H+ [cytosol] + Succinate [cytosol] | several | - | dctA [KPN_03878] | -
Succinate:fumarate antiporter (periplasm) | Fumarate [periplasm] + Succinate [cytosol] <=> Fumarate [cytosol] + Succinate [periplasm] | several | - | dcuA [KPN_04528] or dcuC [KPN_00654] or dcuB [KPN_04367] | -
Succintate transport via proton symport (3 H) (periplasm) | 3 H+ [periplasm] + Succinate [periplasm] => 3 H+ [cytosol] + Succinate [cytosol] | several | - | dcuA [KPN_04528] or dcuB [KPN_04367] | -
Tartrate/succinate antiporter (periplasm) | Succinate [cytosol] + L-tartrate [periplasm] <=> Succinate [periplasm] + L-tartrate [cytosol] | several | - | KPN_01547 | -
L-threonine efflux transport via proton antiport (periplasm) | H+ [periplasm] + L-Threonine [cytosol] => H+ [cytosol] + L-Threonine [periplasm] | several | - | ybiF [KPN_00842] or rhtC [KPN_04318] | -
L-threonine reversible transport via proton symport (periplasm) | H+ [periplasm] + L-Threonine [periplasm] <=> H+ [cytosol] + L-Threonine [cytosol] | several | - | tdcC [KPN_02294] | -
L-threonine  via sodium symport (periplasm) | Sodium [periplasm] + L-Threonine [periplasm] => Sodium [cytosol] + L-Threonine [cytosol] | several | - | ygjU [KPN_03517] | -